AGORA2 Veillonella sp HPA0037: Vitamin B2 metabolism
Organism: Veillonella sp HPA0037
11 reactions and 7 genes.

- D-ribulose 5-phosphate(2-) => 3,4-dihydroxy-2-butanone 4-phosphate + Formate + H+ in the cytosol. 3,4-Dihydroxy-2-butanone-4-phosphate synthase (EC 4.1.99.12), encoded by HMPREF1477_RS01765 and HMPREF1477_RS01765. MetaNetX MNXR26412.
- 4-(1-D-Ribitylamino)-5-aminouracil + 3,4-dihydroxy-2-butanone 4-phosphate => 6,7-Dimethyl-8-(1-D-ribityl)lumazine + 2 H2O + phosphate in the cytosol. riboflavin synthase (EC 2.5.1.9), encoded by HMPREF1477_RS01760. MetaNetX MNXR82301.
- 2 6,7-Dimethyl-8-(1-D-ribityl)lumazine => 4-(1-D-Ribitylamino)-5-aminouracil + Riboflavin in the cytosol. riboflavin synthase (EC 2.5.1.9), encoded by HMPREF1477_RS01770. MetaNetX MNXR84099.
- ATP + Riboflavin => ADP + FMN + H+ in the cytosol. Riboflavin Kinase (EC 2.7.1.26), encoded by HMPREF1477_RS00945 and HMPREF1477_RS00945. KEGG R00549; MetaNetX MNXR103429.
- ATP + FMN + H+ => FAD + Diphosphate in the cytosol. FMN Adenylyltransferase (EC 2.7.7.2), encoded by HMPREF1477_RS00945 and HMPREF1477_RS00945. Rhea 17240; KEGG R00161; MetaNetX MNXR95501.
- 4 Fe2+ + 4 H+ + O2 => 4 Fe3+ + 2 H2O in the cytosol. Ferroxidase (EC 1.16.3.1), encoded by HMPREF1477_RS05170. MetaNetX MNXR2250.
- GTP + 3 H2O => 2,5-Diamino-6-hydroxy-4-(5-phosphoribosylamino)-pyrimidine + Formate + 2 H+ + Diphosphate in the cytosol. GTP cyclohydrolase II (EC 3.5.4.25), encoded by HMPREF1477_RS01765. MetaNetX MNXR2835.
- 2,5-Diamino-6-hydroxy-4-(5-phosphoribosylamino)-pyrimidine + H2O + H+ => 5-Amino-6-(5-phosphoribosylamino)uracil + Ammonium in the cytosol. diaminohydroxyphosphoribosylaminopyrimidine deaminase (EC 3.5.4.26), encoded by HMPREF1477_RS01775 and HMPREF1477_RS01775. MetaNetX MNXR82287.
- 5-Amino-6-(5-phosphoribosylamino)uracil + H+ + NADPH => 5-Amino-6-(5-phosphoribitylamino)uracil + NADP+ in the cytosol. 5-amino-6-(5-phosphoribosylamino)uracil reductase (EC 1.1.1.193), encoded by HMPREF1477_RS01775. MetaNetX MNXR745.
- 5-Amino-6-(5-phosphoribitylamino)uracil + H2O => 4-(1-D-Ribitylamino)-5-aminouracil + phosphate in the cytosol. pyrimidine phosphatase (EC 3.1.3.-), no gene assigned. MetaNetX MNXR4352.
- ATP + GTP => AMP + Guanosine 3-diphosphate 5-triphosphate + H+ in the cytosol. GTP diphosphokinase (EC 2.7.6.5), encoded by HMPREF1477_RS03175. MetaNetX MNXR69192.

Genes: HMPREF1477_RS01775, HMPREF1477_RS01765, HMPREF1477_RS05170, HMPREF1477_RS00945, HMPREF1477_RS03175, HMPREF1477_RS01760, HMPREF1477_RS01770